Path2Models BMID000000142128: Inositol phosphate metabolism
Organism: Chlamydia psittaci 01DC12
1 reaction and 1 gene.
The model assigns no subsystems; reactions are grouped by the KEGG pathway of their KEGG reaction, so a group may be only a fragment of its pathway. Arrows are two-way because the pipeline did not curate directions.

1. D-glyceraldehyde-3-phosphate aldose-ketose-isomerase (MNXR5115_i), EC 5.3.1.1
   glycerone phosphate <=> D-glyceraldehyde 3-phosphate  (intracellular)
   Genes: BN356_3111